Cell wall biosynthesis in Pseudomonas monteilii NBRC 103158 = DSM 14164
Subsystem of AGORA 1.03 Pseudomonas monteilii NBRC 103158 = DSM 14164, a genome-scale metabolic model of Pseudomonas monteilii NBRC 103158 = DSM 14164. It holds 36 reactions and 28 genes.

1. R07384 (CDPEAS)
   CMP + 2 H+ + Plasmenylethanolamine <=> 1-Alkenyl-2-acylglycerol + CDP-ethanolamine(1-)  (cytosol)
   Genes: g.242449.CDS.253

2. Ethanolamine ammonia-lyase (ETHAAL), EC 4.3.1.7
   Ethanolamine => acetaldehyde + Ammonium  (cytosol)
   Genes: g.242449.CDS.2140 or g.242449.CDS.2864 or g.242449.CDS.2244

3. Ethanolamine phosphorylase (ETHAP)
   Ethanolamine + phosphate => (2-Aminoethyl)phosphonate + Hydrogen peroxide  (cytosol)
   Genes: g.242449.CDS.2224

4. glucosamine-1-phosphate N-acetyltransferase (G1PACT), EC 2.3.1.157, 2.3.1.4
   Acetyl-CoA + D-Glucosamine 1-phosphate => N-Acetyl-D-glucosamine 1-phosphate + CoA + H+  (cytosol)
   Genes: g.242449.CDS.5286 and g.242449.CDS.5286

5. glutamine synthetase (uaaAgld) (GLNSP1), EC 6.3.1.2
   ATP + Ammonium + Undecaprenyl-diphospho-N-acetylmuramoyl-(N-acetylglucosamine)-L-alanyl-D-glutamyl-L-lysyl-D-alanyl-D-alanine => ADP + H+ + phosphate + Undecaprenyl-diphospho-N-acetylmuramoyl-(N-acetylglucosamine)-L-alanyl-D-glutaminyl-L-lysyl-D-alanyl-D-alanine  (cytosol)
   Genes: g.242449.CDS.4385 or g.242449.CDS.281 or g.242449.CDS.4484

6. 3-hydroxybutyryl-CoA dehydrogenase (HBCD)
   3-hydroxyadipyl-CoA + NAD+ => 2 H+ + NADH + 3-Oxoadipyl-CoA  (cytosol)

7. Hexadecanoyl(palmitoyl)-glycerol-3-phosphate O-acyltransferase (HDG3PACT)
   Glycerol 3-phosphate + fa6coa,Iso-C16:0 CoA Isohexadecanoyl-CoA <=> 1-hexadecanoyl-sn-glycerol 3-phosphate + CoA  (cytosol)
   Genes: g.242449.CDS.5480 or (g.242449.CDS.2358 and g.242449.CDS.3718)

8. phosphoglucosamine mutase (PGAMT), EC 5.4.2.10
   D-Glucosamine 1-phosphate <=> D-Glucosamine 6-phosphate  (cytosol)
   Genes: g.242449.CDS.4543

9. Stearoyl-glycerol-3-phosphate O-acyltransferase (SGAT)
   Glycerol 3-phosphate + Stearoyl-CoA (n-C18:0CoA) => 1-octadecanoyl-sn-glycerol 3-phosphate + CoA  (cytosol)
   Genes: g.242449.CDS.5480 or (g.242449.CDS.2358 and g.242449.CDS.3718)

10. Tetradecanoyl-CoA(myristoyl)-glycerol-3-phosphate O-acyltransferase (TDG3PACT)
   Glycerol 3-phosphate + Tetradecanoyl-CoA (n-C14:0CoA) <=> 1-tetradecanoyl-sn-glycerol 3-phosphate + CoA  (cytosol)
   Genes: g.242449.CDS.5480 or (g.242449.CDS.2358 and g.242449.CDS.3718)

11. DTDP-4-Dehydrorhamnose 3, 5-Epimerase (TDPDRE), EC 5.1.3.13
   dTDP-4-dehydro-6-deoxy-alpha-D-glucose(2-) => dTDP-4-dehydro-6-deoxy-L-mannose(2-)  (cytosol)
   Genes: g.242449.CDS.4173 or g.242449.CDS.4264 or g.242449.CDS.1238

12. myristoyl-lipoteichoic acid synthesis (n=24), linked, N-acetylglucosamine substituted (TECA5S140)
   Myristoyllipoteichoic acid (n=24), linked, unsubstituted + 24 UDP-N-acetyl-alpha-D-glucosamine(2-) <=> 24 H+ + Myristoyllipoteichoic acid (n=24), linked, N-acetyl-D-glucosamine + 24 UDP  (cytosol)
   Genes: g.242449.CDS.1103

13. palmitoyl-lipoteichoic acid synthesis (n=24), linked, N-acetylglucosamine substituted (TECA5S160)
   Palmitoyllipoteichoic acid (n=24), linked, unsubstituted + 24 UDP-N-acetyl-alpha-D-glucosamine(2-) <=> 24 H+ + Palmitoyllipoteichoic acid (n=24), linked, N-acetyl-D-glucosamine + 24 UDP  (cytosol)
   Genes: g.242449.CDS.1103

14. stearoyl-lipoteichoic acid synthesis (n=24), linked, N-acetylglucosamine substituted (TECA5S180)
   Stearoyllipoteichoic acid (n=24), linked, unsubstituted + 24 UDP-N-acetyl-alpha-D-glucosamine(2-) <=> 24 H+ + Stearoyllipoteichoic acid (n=24), linked, N-acetyl-D-glucosamine + 24 UDP  (cytosol)
   Genes: g.242449.CDS.1103

15. anteisopentadecanoyl-lipoteichoic acid synthesis (n=24), linked, N-acetylglucosamine substituted (TECA5SAI15)
   Anteisopentadecanoyllipoteichoic acid (n=24), linked, unsubstituted + 24 UDP-N-acetyl-alpha-D-glucosamine(2-) <=> Anteisopentadecanoyllipoteichoic acid (n=24), linked, N-acetyl-D-glucosamine + 24 H+ + 24 UDP  (cytosol)
   Genes: g.242449.CDS.1103

16. anteisoheptadecanoyl-lipoteichoic acid synthesis (n=24), linked, N-acetylglucosamine substituted (TECA5SAI17)
   Anteisoheptadecanoyllipoteichoic acid (n=24), linked, unsubstituted + 24 UDP-N-acetyl-alpha-D-glucosamine(2-) <=> Anteisoheptadecanoyllipoteichoic acid (n=24), linked, N-acetyl-D-glucosamine + 24 H+ + 24 UDP  (cytosol)
   Genes: g.242449.CDS.1103

17. isotetradecanoyl-lipoteichoic acid synthesis (n=24), linked, N-acetylglucosamine substituted (TECA5SI14)
   Isotetradecanoyllipoteichoic acid (n=24), linked, unsubstituted + 24 UDP-N-acetyl-alpha-D-glucosamine(2-) <=> 24 H+ + Isotetradecanoyllipoteichoic acid (n=24), linked, N-acetyl-D-glucosamine + 24 UDP  (cytosol)
   Genes: g.242449.CDS.1103

18. isopentadecanoyl-lipoteichoic acid synthesis (n=24), linked, N-acetylglucosamine substituted (TECA5SI15)
   Isopentadecanoyllipoteichoic acid (n=24), linked, unsubstituted + 24 UDP-N-acetyl-alpha-D-glucosamine(2-) <=> 24 H+ + Isopentadecanoyllipoteichoic acid (n=24), linked, N-acetyl-D-glucosamine + 24 UDP  (cytosol)
   Genes: g.242449.CDS.1103

19. isohexadecanoyl-lipoteichoic acid synthesis (n=24), linked, N-acetylglucosamine substituted (TECA5SI16)
   Isohexadecanoyllipoteichoic acid (n=24), linked, unsubstituted + 24 UDP-N-acetyl-alpha-D-glucosamine(2-) <=> 24 H+ + Isohexadecanoyllipoteichoic acid (n=24), linked, N-acetyl-D-glucosamine + 24 UDP  (cytosol)
   Genes: g.242449.CDS.1103

20. isoheptadecanoyl-lipoteichoic acid synthesis (n=24), linked, N-acetylglucosamine substituted (TECA5SI17)
   Isoheptadecanoyllipoteichoic acid (n=24), linked, unsubstituted + 24 UDP-N-acetyl-alpha-D-glucosamine(2-) <=> 24 H+ + Isoheptadecanoyllipoteichoic acid (n=24), linked, N-acetyl-D-glucosamine + 24 UDP  (cytosol)
   Genes: g.242449.CDS.1103

21. UDP-N-acetylenolpyruvoylglucosamine reductase (UAPGR), EC 1.3.1.98
   H+ + NADPH + UDP-N-acetyl-3-O-(1-carboxyvinyl)-D-glucosamine => NADP+ + UDP-N-acetylmuramate  (cytosol)
   Genes: g.242449.CDS.3305

22. UDP-N-acetylmuramoyl-L-alanine synthetase (UAMAS), EC 6.3.2.8
   L-alanine + ATP + UDP-N-acetylmuramate => ADP + H+ + phosphate + UDP-N-acetylmuramoyl-L-alanine  (cytosol)
   Genes: g.242449.CDS.602

23. UDP-N-acetylmuramoyl-L-alanyl-D-glutamate synthetase (UAMAGS), EC 6.3.2.9
   ATP + D-Glutamate + UDP-N-acetylmuramoyl-L-alanine => ADP + H+ + phosphate + UDP-N-acetylmuramoyl-L-alanyl-D-glutamate  (cytosol)
   Genes: g.242449.CDS.689

24. UDP-N-acetylmuramoyl-L-alanyl-D-glutamyl-meso-2,6-diaminopimelate synthetase (UAAGDS), EC 6.3.2.13
   meso-2,6-Diaminoheptanedioate + ATP + UDP-N-acetylmuramoyl-L-alanyl-D-glutamate => ADP + H+ + phosphate + UDP-N-acetylmuramoyl-L-alanyl-D-gamma-glutamyl-meso-2,6-diaminopimelate  (cytosol)
   Genes: g.242449.CDS.16

25. UDP-N-acetylmuramoyl-L-alanyl-D-glutamyl-meso-2,6-diaminopimeloyl-D-alanyl-D-alanine synthetase (UGMDDS), EC 6.3.2.10
   D-Alanyl-D-alanine + ATP + UDP-N-acetylmuramoyl-L-alanyl-D-gamma-glutamyl-meso-2,6-diaminopimelate => ADP + H+ + phosphate + UDP-N-acetylmuramoyl-L-alanyl-D-glutamyl-meso-2,6-diaminopimeloyl-D-alanyl-D-alanine  (cytosol)
   Genes: g.242449.CDS.384

26. phospho-N-acetylmuramoyl-pentapeptide-transferase (meso-2,6-diaminopimelate) (PAPPT3), EC 2.7.8.13
   Undecaprenyl phosphate + UDP-N-acetylmuramoyl-L-alanyl-D-glutamyl-meso-2,6-diaminopimeloyl-D-alanyl-D-alanine => Undecaprenyl-diphospho-N-acetylmuramoyl-L-alanyl-D-glutamyl-meso-2,6-diaminopimeloyl-D-alanyl-D-alanine + UMP  (cytosol)
   Genes: g.242449.CDS.253

27. UDP-N-acetylglucosamine-N-acetylmuramyl-(pentapeptide)pyrophosphoryl-undecaprenol N-acetylglucosamine transferase (UAGPT3), EC 2.4.1.227
   UDP-N-acetyl-alpha-D-glucosamine(2-) + Undecaprenyl-diphospho-N-acetylmuramoyl-L-alanyl-D-glutamyl-meso-2,6-diaminopimeloyl-D-alanyl-D-alanine => H+ + Undecaprenyl-diphospho-N-acetylmuramoyl-(N-acetylglucosamine)-L-ala-D-glu-meso-2,6-diaminopimeloyl-D-ala-D-ala + UDP  (cytosol)
   Genes: g.242449.CDS.922

28. glutamine synthetase (uaagmda) (GLNSP3), EC 6.3.1.2
   ATP + Ammonium + Undecaprenyl-diphospho-N-acetylmuramoyl-(N-acetylglucosamine)-L-ala-D-glu-meso-2,6-diaminopimeloyl-D-ala-D-ala => ADP + H+ + phosphate + Undecaprenyl-diphospho-N-acetylmuramoyl-(N-acetylglucosamine)-L-alanyl-D-glutaminyl-meso-2,6-diaminopimeloyl-D-alanyl-D-alanine  (cytosol)
   Genes: g.242449.CDS.4484 or g.242449.CDS.281 or g.242449.CDS.4385

29. Peptidoglycan subunit synthesis (PEPGLY)
   Peptidoglycan polymer (n-1 subunits) + H+ + Undecaprenyl-diphospho-N-acetylmuramoyl-(N-acetylglucosamine)-L-ala-D-glu-meso-2,6-diaminopimeloyl-D-ala-D-ala => Peptidoglycan polymer (n subunits) + CO2 + Undecaprenyl diphosphate  (cytosol)
   Genes: g.242449.CDS.4741 or g.242449.CDS.68

30. undecaprenyl-diphosphatase (UDCPDP)
   H2O + Undecaprenyl diphosphate => H+ + phosphate + Undecaprenyl phosphate  (cytosol)
   Genes: g.242449.CDS.1455

31. UDP-N-acetylglucosamine:undecaprenylphosphate N-acetylglucosamine -1-phosphate transferase (ACGAMT)
   UDP-N-acetyl-alpha-D-glucosamine(2-) + Undecaprenyl phosphate => UMP + Undecaprenyl diphospho N-acetyl-glucosamine  (cytosol)
   Genes: g.242449.CDS.1103

32. phospho-N-acetylmuramoyl-pentapeptide-transferase (gamma-glutamate) (PAPPT2), EC 2.7.8.13
   UDP-N-acetylmuramoyl-L-alanyl-gamma-D-glutamyl-L-lysyl-D-alanyl-D-alanine + Undecaprenyl phosphate => Undecaprenyl-diphospho-N-acetylmuramoyl-L-alanyl-gamma-D-glutamyl-L-lysyl-D-alanyl-D-alanine + UMP  (cytosol)
   Genes: g.242449.CDS.253

33. UDP-N-acetylglucosamine-N-acetylmuramyl-(pentapeptide)pyrophosphoryl-undecaprenol N-acetylglucosamine transferase (UAGPT2), EC 2.4.1.227
   Undecaprenyl-diphospho-N-acetylmuramoyl-L-alanyl-gamma-D-glutamyl-L-lysyl-D-alanyl-D-alanine + UDP-N-acetyl-alpha-D-glucosamine(2-) => H+ + Undecaprenyl-diphospho-N-acetylmuramoyl-(N-acetylglucosamine)-L-alanyl-gamma-D-glutamyl-L-lysyl-D-alanyl-D-alanine + UDP  (cytosol)
   Genes: g.242449.CDS.922

34. glutamine synthetase (uaaGgla) (GLNSP2), EC 6.3.1.2, 6.3.5.-
   ATP + Ammonium + Undecaprenyl-diphospho-N-acetylmuramoyl-(N-acetylglucosamine)-L-alanyl-gamma-D-glutamyl-L-lysyl-D-alanyl-D-alanine => ADP + H+ + phosphate + Undecaprenyl-diphospho-N-acetylmuramoyl-(N-acetylglucosamine)-L-alanyl-D-isoglutaminyl-L-lysyl-D-alanyl-D-alanine  (cytosol)
   Genes: g.242449.CDS.281 or g.242449.CDS.4484 or g.242449.CDS.4385

35. Undecaprenyl diphosphate synthase (UDCPDPS), EC 2.5.1, 2.5.1.31, 2.5.1.
   Farnesyl diphosphate + 8 Isopentenyl diphosphate => 8 Diphosphate + Undecaprenyl diphosphate  (cytosol)
   Genes: g.242449.CDS.5116

36. URFGTT, EC 2.1.1.163, 2.1.1.201
   2-Octaprenyl-6-methoxy-1,4-benzoquinone + S-Adenosyl-L-methionine => 2-Octaprenyl-3-methyl-6-methoxy-1,4-benzoquinone + S-Adenosyl-L-homocysteine + H+  (cytosol)
   Genes: g.242449.CDS.132

Genes: g.242449.CDS.1103, g.242449.CDS.253, g.242449.CDS.2140, g.242449.CDS.2864, g.242449.CDS.2244, g.242449.CDS.2224, g.242449.CDS.5286, g.242449.CDS.4385, g.242449.CDS.281, g.242449.CDS.4484, g.242449.CDS.5480, g.242449.CDS.2358, g.242449.CDS.3718, g.242449.CDS.4741, g.242449.CDS.68, g.242449.CDS.4543, g.242449.CDS.4173, g.242449.CDS.4264, g.242449.CDS.1238, g.242449.CDS.16, g.242449.CDS.922, g.242449.CDS.689, g.242449.CDS.602, g.242449.CDS.3305, g.242449.CDS.1455, g.242449.CDS.5116, g.242449.CDS.384, g.242449.CDS.132